Cardiolipin Biosynthesis CL(i-13:0/i-24:0/i-20:0/i-20:0) (SMP0060772, PW061722)

Organism: Homo sapiens
Category: Disease

Description:
Cardiolipin (CL) is an important component of the inner mitochondrial membrane where it constitutes about 20% of the total lipid composition. It is essential for the optimal function of numerous enzymes that are involved in mitochondrial energy metabolism. (Wikipedia) Cardiolipin biosynthesis occurs mainly in the mitochondria, but there also exists an alternative synthesis route for CDP-diacylglycerol that takes place in the endoplasmic reticulum. This second route may supplement this pathway. All membrane-localized enzymes are coloured dark green in the image. First, dihydroxyacetone phosphate (or glycerone phosphate) from glycolysis is used by the cytosolic enzyme glycerol-3-phosphate dehydrogenase [NAD(+)] to synthesize sn-glycerol 3-phosphate. Second, the mitochondrial outer membrane enzyme glycerol-3-phosphate acyltransferase esterifies an acyl-group to the sn-1 position of sn-glycerol 3-phosphate to form 1-acyl-sn-glycerol 3-phosphate (lysophosphatidic acid or LPA). Third, the enzyme 1-acyl-sn-glycerol-3-phosphate acyltransferase converts LPA into phosphatidic acid (PA or 1,2-diacyl-sn-glycerol 3-phosphate) by esterifying an acyl-group to the sn-2 position of the glycerol backbone. PA is then transferred to the inner mitochondrial membrane to continue cardiolipin synthesis. Fourth, magnesium-dependent phosphatidate cytidylyltransferase catalyzes the conversion of PA into CDP-diacylglycerol. Fifth, CDP-diacylglycerol--glycerol-3-phosphate 3-phosphatidyltransferase synthesizes phosphatidylglycerophosphate (PGP). Sixth, phosphatidylglycerophosphatase and protein-tyrosine phosphatase dephosphorylates PGP to form phosphatidylglycerol (PG). Last, cardiolipin synthase catalyzes the synthesis of cardiolipin by transferring a phosphatidyl group from a second CDP-diacylglycerol to PG. It requires a divalent metal cation cofactor. Newly synthesized cardiolipins undergo remodeling, a process carried out by the enzyme tafazzin. A mutated tafazzin gene disrupts this post-synthetic remodeling and causes Barth syndrome (BTHS), an X-linked human disease (PMID: 16973164). BTHS patients seem to lack acyl specificity and consequently, many potential cardiolipin species can exist (PMID: 16226238).

Proteins:
Phosphatidate cytidylyltransferase 2 (CDS2, O95674); Cardiolipin synthase (CRLS1, Q9UJA2); CDP-diacylglycerol--glycerol-3-phosphate 3-phosphatidyltransferase, mitochondrial (PGS1, Q32NB8); Glycerol-3-phosphate acyltransferase 1, mitochondrial (GPAM, Q9HCL2); Glycerol-3-phosphate dehydrogenase [NAD(+)], cytoplasmic (GPD1, P21695); Phosphatidylglycerophosphatase and protein-tyrosine phosphatase 1 (PTPMT1, Q8WUK0); 1-acyl-sn-glycerol-3-phosphate acyltransferase epsilon (AGPAT5, Q9NUQ2)

Metabolites:
CDP-DG(i-13:0/i-24:0); CDP-DG(i-20:0/i-20:0); CL(i-13:0/i-24:0/i-20:0/i-20:0); Coenzyme A; Cytidine monophosphate; Cytidine triphosphate; Dihydroxyacetone phosphate; Glycerol 3-phosphate; Hydrogen Ion; Isotetracosanoyl-CoA; Isotridecanoyl-CoA; LPA(i-13:0/0:0); NAD; NADH; PA(i-13:0/i-24:0); PG(i-13:0/i-24:0); PGP(i-13:0/i-24:0); Phosphate; Pyrophosphate; Water

Steps:
1. NADH + Dihydroxyacetone phosphate + Hydrogen Ion => NAD + Glycerol 3-phosphate; enzyme: Glycerol-3-phosphate dehydrogenase [NAD(+)], cytoplasmic (GPD1)
2. Isotridecanoyl-CoA + Glycerol 3-phosphate => Coenzyme A + LPA(i-13:0/0:0); enzyme: Glycerol-3-phosphate acyltransferase 1, mitochondrial (GPAM)
3. Isotetracosanoyl-CoA + LPA(i-13:0/0:0) => Coenzyme A + PA(i-13:0/i-24:0); enzyme: 1-acyl-sn-glycerol-3-phosphate acyltransferase epsilon (AGPAT5)
4. Cytidine triphosphate + PA(i-13:0/i-24:0) => CDP-DG(i-13:0/i-24:0) + Pyrophosphate; enzyme: Phosphatidate cytidylyltransferase 2 (CDS2); EC 2.7.7.41
5. CDP-DG(i-13:0/i-24:0) + Glycerol 3-phosphate => Cytidine monophosphate + PGP(i-13:0/i-24:0); enzyme: CDP-diacylglycerol--glycerol-3-phosphate 3-phosphatidyltransferase, mitochondrial (PGS1); EC 2.7.8.5
6. Water + PGP(i-13:0/i-24:0) => PG(i-13:0/i-24:0) + Phosphate; enzyme: Phosphatidylglycerophosphatase and protein-tyrosine phosphatase 1 (PTPMT1)
7. CDP-DG(i-20:0/i-20:0) + PG(i-13:0/i-24:0) => Cytidine monophosphate + CL(i-13:0/i-24:0/i-20:0/i-20:0); enzyme: Cardiolipin synthase (CRLS1)

Linked pathways:
Glycolysis via Dihydroxyacetone phosphate

References:
PMID 16678169, PMID 21173190, PMID 22409430, PMID 18238778, PMID 16460752, PMID 24549054, PMID 7772607, PMID 14702039, PMID 17974005